AGORA2 Streptococcus mutans M230: Xenobiotics metabolism
Organism: Streptococcus mutans M230
19 reactions and 13 genes.

1. alcophosphamide:NAD+ oxidoreductase (APOR)
   Aldophosphamide + H+ + NADH ⇌ Alcophosphamide + NAD+  (cytosol)
   Genes: SMU108_RS07675 or SMU108_RS05310

2. cis-3-Chloro-2-propene-1-ol:NAD+ oxidoreductase (CLPOR)
   cis-3-Chloro-2-propene-1-ol + NAD+ ⇌ cis-3-Chloroallyl aldehyde + H+ + NADH  (cytosol)
   Genes: SMU108_RS05310 or SMU108_RS07675

3. Cyromazine hydrolase (CMZNH)
   Cyclopropylmelamine + H2O + H+ ⇌ N-Cyclopropylammeline + Ammonium  (cytosol)
   Genes: SMU108_RS04105

4. N-Cyclopropylammeline Hydrolase (CPAMLNH)
   N-Cyclopropylammeline + H2O + H+ ⇌ N-Cyclopropylammelide + Ammonium  (cytosol)
   Genes: SMU108_RS04105

5. N-Cyclopropylammelide Hydrolase (CPALDH)
   N-Cyclopropylammelide + H2O + H+ ⇌ Cyanuric acid + Cyclopropylamine  (cytosol)
   Genes: SMU108_RS04105

6. 5-deoxy-5-fluorocytidine aminohydrolase (DOFCAH)
   5-Deoxy-5-fluorocytidine + H2O + H+ ⇌ 5-Deoxy-5-fluorouridine + Ammonium  (cytosol)
   Genes: SMU108_RS05775

7. N-Formimino-L-aspartate hydroxylase (FASPH)
   N-Formimino-L-aspartate ⇌ H2O + Imidazolone acetate  (cytosol)
   Genes: SMU108_RS06965

8. 5-fluorouridine monophosphate:diphosphate phospho-alpha-D-ribosyl-transferase (FUMNPRT)
   5-Fluorouracil + H+ + 5-Phospho-alpha-D-ribose 1-diphosphate ⇌ 5-Fluorouridine monophosphate + Diphosphate  (cytosol)
   Genes: SMU108_RS01015 or WP_002269791.1

9. 2-Hydroxy-cyclohexan-1-one amidohydrolase (HCHAH)
   epsilon-Caprolactam + H2O ⇌ 6-Aminohexanoate  (cytosol)
   Genes: SMU108_RS06965

10. Trichloroethanol:NAD+ Oxidoreductase (HMR_7038), EC 1.1.1.1
   Chloral Hydrate + H+ + NADH → Trichloroethanol + H2O + NAD+  (cytosol)
   Genes: SMU108_RS07675 or SMU108_RS05310

11. 2-hydroxy-6-oxocyclohexane-1-carbonyl-CoA hydrolase (decyclizing) (HOCHCCOAH)
   6-Oxo-2-hydroxycyclohexane-1-carboxyl-CoA + H2O ⇌ 3-Hydroxypimelyl-CoA + H+  (cytosol)
   Genes: SMU108_RS00660 or WP_002263487.1

12. 4-hydroxy-5-phenyltetrahydro-1,3-oxazin-2-one:NAD+ oxidoreductase (HPTHOOR)
   4-Hydroxy-5-phenyltetrahydro-1,3-oxazin-2-one + NAD+ ⇌ 5-Phenyl-1,3-oxazinane-2,4-dione + H+ + NADH  (cytosol)
   Genes: SMU108_RS05310 or SMU108_RS07675

13. 3-Isopropylbut-3-enoyl-CoA thioesterase (IPBET)
   3-Isopropylbut-3-enoyl-CoA + H2O ⇌ 3-Isopropylbut-3-enoic acid + CoA + 2 H+  (cytosol)
   Genes: SMU108_RS00660 or WP_002263487.1

14. 2-Ketocyclohexane-1-carboxyl-CoA Hydrolase (KCHCCOAH)
   2-Oxocyclohexane-1-carbonyl-CoA + H2O ⇌ 2 H+ + Pimeloyl-CoA  (cytosol)
   Genes: WP_002263487.1 or SMU108_RS00660

15. ATP:5-methyldeoxycytidine-5-phosphate phosphotransferase (MDOCPPT)
   ATP + Deoxy-5-methylcytidylate ⇌ 5-Methyldeoxycytidine diphosphate + ADP  (cytosol)
   Genes: WP_002269612.1

16. 2-phenyl-1,3-propanediol monocarbamate:NAD+ oxidoreductase (PPDMCOR)
   2-Phenyl-1,3-propanediol monocarbamate + NAD+ ⇌ 3-Carbamoyl-2-phenylpropionaldehyde + H+ + NADH  (cytosol)
   Genes: SMU108_RS05310 or SMU108_RS07675

17. trans-3-Chloro-2-propene-1-ol:NAD+ oxidoreductase (TCLPOR)
   NAD+ + trans-3-Chloro-2-propene-1-ol ⇌ H+ + NADH + trans-3-Chloroallyl aldehyde  (cytosol)
   Genes: SMU108_RS07675 or SMU108_RS05310

18. 6-thioinosine 5-monophosphate:NAD+ oxidoreductase (TIMNPOR)
   6-Thioinosine 5-monophosphate + H2O + NAD+ ⇌ 6-Thioxanthine 5-monophosphate + H+ + NADH  (cytosol)
   Genes: WP_002269591.1

19. ATP:viomycin O-phosphotransferase (VMCNPT)
   ATP + Viomycin ⇌ ADP + H+ + O-Phosphoviomycin  (cytosol)
   Genes: SMU108_RS08965 or I6L88_RS02015

Genes: SMU108_RS07675, SMU108_RS05310, SMU108_RS04105, SMU108_RS05775, SMU108_RS06965, SMU108_RS01015, WP_002269791.1, SMU108_RS00660, WP_002263487.1, WP_002269612.1, WP_002269591.1, SMU108_RS08965, I6L88_RS02015